Peptidoglycan biosynthesis in Helicobacter pylori Aklavik86
Subsystem of 1055532.3 (emmamglass/PATHGENN), a genome-scale metabolic model of Helicobacter pylori Aklavik86. It holds 6 reactions and 7 genes.
The model file names no subsystems; reactions are grouped by the subsystem or pathway that their identifiers have in BiGG, VMH, KEGG or MetaCyc, so a group may be only a fragment of its pathway.
Identifiers like hcm:HCD_02085 are KEGG genes, often of other species, which seem to stand in for this genome's matching genes.

1. Undecaprenyl-diphosphate phosphohydrolase, EC 3.6.1.27
   Bactoprenyl diphosphate + H2O -> Phosphate + 2 H+ + Undecaprenylphosphate  (cytosol)
   Genes: hcm:HCD_02085 or hpyk:HPAKL86_02790

2. Udpmurac(Oyl-L-Ala-D-Gamma-Glu-L-Lys-D-Ala-D-Ala):Undecaprenyl-Phosphate Phospho-N-Acetylmuramoyl-Pentapeptide-Transferase, EC 2.7.8.13
   Undecaprenylphosphate + UDPMurAc(oyl-L-Ala-D-gamma-Glu-L-Lys-D-Ala-D-Ala) <-> MurAc(oyl-L-Ala-D-gamma-Glu-L-Lys-D-Ala-D-Ala)-diphospho- undecaprenol + UMP  (cytosol)
   Genes: hpye:HPOKI154_02685

3. Udp-N-Acetylmuramoyl-L-Alanyl-Gamma-D-Glutamyl-Meso-2,6-Diaminopimeloyl-D-Alanyl-D-Alanine:Undecaprenyl-Phosphate Phospho-N-Acetylmuramoyl-Pentapeptide-Transferase, EC 2.7.8.13
   UDP-N-acetylmuramoyl-L-alanyl-D-glutamyl-6-carboxy-L-lysyl-D-alanyl- D-alanine + Undecaprenylphosphate <-> Undecaprenyl-diphospho-N-acetylmuramoyl-L-alanyl-D-glutamyl-meso-2-6-diaminopimeloyl-D-alanyl-D-alanine + UMP  (cytosol)
   Genes: hpye:HPOKI154_02685

4. Udp-N-Acetyl-D-Glucosamine:Undecaprenyl-Diphospho-N-Acetylmuramoyl-L-Alanyl-Gamma-D-Glutamyl-Meso-2,6-Diaminopimeloyl-D-Alanyl-D-Alanine 4-Beta-N-Acetylglucosaminlytransferase, EC 2.4.1.227
   Undecaprenyl-diphospho-N-acetylmuramoyl-L-alanyl-D-glutamyl-meso-2-6-diaminopimeloyl-D-alanyl-D-alanine + UDP-N-acetylglucosamine <-> Undecaprenyl-diphospho-N-acetylmuramoyl--N-acetylglucosamine-L-ala-D-glu-meso-2-6-diaminopimeloyl-D-ala-D-ala + UDP  (cytosol)
   Genes: hpyk:HPAKL86_02325

5. Udp-N-Acetyl-D-Glucosamine:N-Acetyl-Alpha-D-Muramyl(Oyl-L-Ala-Gamma-D-Glu-L-Lys-D-Ala-D-Ala)-Diphosphoundecaprenol 4-Beta-N-Acetylglucosaminlytransferase, EC 2.4.1.227
   UDP-N-acetylglucosamine + MurAc(oyl-L-Ala-D-gamma-Glu-L-Lys-D-Ala-D-Ala)-diphospho- undecaprenol <-> Undecaprenyl-diphospho-N-acetylmuramoyl-(N-acetylglucosamine)-L-alanyl-gamma-D-glutamyl-L-lysyl-D-alanyl-D-alanine + UDP  (cytosol)
   Genes: hpyk:HPAKL86_02325

6. Udp-N-Acetylmuramoyl-L-Alanyl-D-Glutamyl-L-Lysine:Alanyl-D-Alanine Ligase (Adp-Forming), EC 6.3.2.10
   UDP-N-acetylmuramoyl-L-alanyl-D-glutamyl-L-lysine + ATP + Ala-Ala <-> UDP-N-acetylmuramoyl-L-alanyl-D-glutamyl-L-lysyl-D-alanyl-D-alanine + ADP + Phosphate + H+  (cytosol)
   Genes: hpyk:HPAKL86_04910 or hmo:HM1_1592 or upv:EJN92_15375